One subsystem of 1316413.3 (emmamglass/PATHGENN), a genome-scale metabolic model of Streptococcus salivarius: 4 reactions and 14 genes.
The model file names no subsystems; reactions are grouped by the subsystem or pathway that their identifiers have in BiGG, VMH, KEGG or MetaCyc, so a group may be only a fragment of its pathway.
Gene identifiers with a prefix, such as vil:CFK37_10160, appear to be sequence matches in KEGG and can belong to other species.

1. 5-amino-6-(5-phosphoribitylamino)uracil phosphatase, EC 3.1.3.-, 3.1.3.104
   5-Amino-6--5-phosphoribitylaminouracil + H2O -> 4--1-D-Ribitylamino-5-aminouracil + Phosphate  (cytosol)
   Genes: vil:CFK37_10160 or jpo:G7058_09715 or ssah:HSISS4_00894 or bcir:C2I06_06820 or cyo:CD187_15730 or stf:Ssal_01859 or erm:EYR00_04730 or tap:GZ22_16175 or ecas:ECBG_02940 or baq:BACAU_0363 or exm:U719_03995 or pof:GS400_19460

2. Fmn Hydrolase, EC 3.1.3.-, 3.1.3.102, 3.1.3.2
   FMN + H2O -> Riboflavin + Phosphate + H+  (cytosol)
   Genes: jpo:G7058_09715 or ssah:HSISS4_00894 or cyo:CD187_15730 or erm:EYR00_04730

3. ATP:riboflavin 5'-phosphotransferase, EC 2.7.1.26
   ATP + Riboflavin <-> ADP + FMN  (cytosol)
   Genes: ssah:HSISS4_00944 or sbr:SY1_23010

4. ATP:FMN adenylyltransferase, EC 2.7.7.2
   ATP + FMN -> PPi + FAD  (cytosol)
   Genes: ssah:HSISS4_00944 or sbr:SY1_23010

Subsystem: Riboflavin metabolism